fwgem Ectocarpus sp6 SP: L-methionine biosynthesis II (plants)
Organism: Ectocarpus
5 reactions and 6 genes.

1. 5-methyltetrahydropteroyltri-L-glutamate:L-homocysteine S-methyltransferase (HOMOCYSMET-RXN)
   5-methyltetrahydropteroyl tri-L-glutamate + L-homocysteine → tetrahydropteroyl tri-L-glutamate + L-methionine  (cytosol)
   Genes: Ecto_sp6_S_contig64_15281_1

2. ATP:L-homoserine O-phosphotransferase (HOMOSERKIN-RXN)
   L-homoserine + ATP → O-phospho-L-homoserine + ADP + H+  (cytosol)
   Genes: (Ecto_sp6_S_contig20_6210_1) or (Ecto_sp6_S_contig76_16749_1)

3. cystathionine gamma-synthase (CYSPH-RXN)
   L-cysteine + O-phospho-L-homoserine → L-cystathionine + phosphate  (cytosol)
   Genes: (Ecto_sp6_S_contig90_18344_1) or (Ecto_sp6_S_contig34_10177_1)

4. RXN-15124
   2-aminoprop-2-enoate → 2-iminopropanoate  (cytosol)

5. RXN-15127
   2-iminopropanoate + H2O → pyruvate + ammonium  (cytosol)
   Genes: Ecto_sp6_S_contig75_16571_1

Genes: Ecto_sp6_S_contig90_18344_1, Ecto_sp6_S_contig34_10177_1, Ecto_sp6_S_contig64_15281_1, Ecto_sp6_S_contig20_6210_1, Ecto_sp6_S_contig76_16749_1, Ecto_sp6_S_contig75_16571_1